Nucleotide Salvage Pathway in Rubrobacter radiotolerans RSPS 4
Subsystem of EMBL GEMs Rubrobacter radiotolerans RSPS 4, a genome-scale metabolic model of Rubrobacter radiotolerans RSPS 4. It holds 77 reactions and 53 genes.
The model file names no subsystems; reactions are grouped by the subsystem or pathway that their identifiers have in BiGG, VMH, KEGG or MetaCyc, so a group may be only a fragment of its pathway.

reaction | equation | compartment | EC | gene rule | PMID
ADK1: Adenylate kinase | AMP + ATP ⇌ 2 ADP | cytosol | 2.7.4.3 | WP_038682309.1 | -
ADK3: Adentylate kinase (GTP) | AMP + GTP ⇌ ADP + GDP | cytosol | 2.7.4.4 | WP_038682309.1 | -
ADK4: Adentylate kinase (ITP) | AMP + ITP ⇌ ADP + IDP | cytosol | - | WP_038682309.1 | -
ADNCYC: Adenylate cyclase | ATP → CAMP + Diphosphate | cytosol | 4.6.1.1 | WP_038679869.1 | -
PDE1: 3',5'-cyclic-nucleotide phosphodiesterase | CAMP + H2O → AMP + H+ | cytosol | 3.1.4.53 | WP_038681363.1 or WP_038683385.1 | -
ADNK1: Adenosine kinase | Adenosine + ATP → ADP + AMP + H+ | cytosol | 2.7.1.74 | WP_038682309.1 | -
CSND: Cytosine deaminase | Cytosine + H+ + H2O → Ammonium + Uracil | cytosol | 3.5.4.1 | WP_038684970.1 | -
DURIPP: Deoxyuridine phosphorylase | Deoxyuridine + Phosphate ⇌ 2-Deoxy-D-ribose 1-phosphate + Uracil | cytosol | 2.4.2.4 | WP_038682755.1 or WP_051589731.1 | -
PUNP2: Purine-nucleoside phosphorylase (Deoxyadenosine) | Deoxyadenosine + Phosphate ⇌ 2-Deoxy-D-ribose 1-phosphate + Adenine | cytosol | 2.4.2.1 | WP_038682755.1 | -
PUNP4: Purine-nucleoside phosphorylase (Deoxyguanosine) | Deoxyguanosine + Phosphate ⇌ 2-Deoxy-D-ribose 1-phosphate + Guanine | cytosol | 2.4.2.4 | WP_038682755.1 | -
PUNP6: Purine-nucleoside phosphorylase (Deoxyinosine) | Deoxyinosine + Phosphate ⇌ 2-Deoxy-D-ribose 1-phosphate + Hypoxanthine | cytosol | 2.4.2.4 | WP_038682755.1 | -
TMDPP: Thymidine phosphorylase | Phosphate + Thymidine ⇌ 2-Deoxy-D-ribose 1-phosphate + Thymine | cytosol | 2.4.2.4 | WP_051589731.1 | -
HXAND: Hypoxanthine dehydrogenase | H2O + Hypoxanthine + Nicotinamide adenine dinucleotide → H+ + Nicotinamide adenine dinucleotide - reduced + Xanthine | cytosol | 1.17.1.4 | WP_084263787.1 | -
PUNP7: Purine-nucleoside phosphorylase (Xanthosine) | Phosphate + Xanthosine ⇌ Alpha-D-Ribose 1-phosphate + Xanthine | cytosol | 2.4.2.1 | WP_038682755.1 | -
PUNP1: Purine-nucleoside phosphorylase (Adenosine) | Adenosine + Phosphate ⇌ Adenine + Alpha-D-Ribose 1-phosphate | cytosol | 2.4.2.1 | WP_038682755.1 | -
ADD: Adenine deaminase | Adenine + H+ + H2O → Hypoxanthine + Ammonium | cytosol | 3.5.4.2 | WP_038684583.1 | -
HXPRT: Hypoxanthine phosphoribosyltransferase (Hypoxanthine) | Hypoxanthine + 5-Phospho-alpha-D-ribose 1-diphosphate → IMP + Diphosphate | cytosol | 2.4.2.8 | WP_038684770.1 or WP_084263581.1 | -
PUNP5: Purine-nucleoside phosphorylase (Inosine) | Inosine + Phosphate ⇌ Hypoxanthine + Alpha-D-Ribose 1-phosphate | cytosol | 2.4.2.15 | WP_038682755.1 | -
PUNP3: Purine-nucleoside phosphorylase (Guanosine) | Guanosine + Phosphate ⇌ Guanine + Alpha-D-Ribose 1-phosphate | cytosol | 2.4.2.15 | WP_038682755.1 | -
GUAD: Guanine deaminase | Guanine + H+ + H2O → Ammonium + Xanthine | cytosol | 3.5.4.3 | WP_038682643.1 | -
XAND: Xanthine dehydrogenase | H2O + Nicotinamide adenine dinucleotide + Xanthine → H+ + Nicotinamide adenine dinucleotide - reduced + Urate | cytosol | 1.17.1.4 | WP_084263787.1 | -
GUAPRT: Guanine phosphoribosyltransferase | Guanine + 5-Phospho-alpha-D-ribose 1-diphosphate → GMP + Diphosphate | cytosol | 2.4.2.8 | WP_038684398.1 or WP_038684770.1 or WP_084263581.1 | -
GK1: Guanylate kinase (GMP:ATP) | ATP + GMP ⇌ ADP + GDP | cytosol | 2.7.4.8 | WP_038681723.1 | -
PYNP2r: Pyrimidine-nucleoside phosphorylase (uracil) | Phosphate + Uridine ⇌ Alpha-D-Ribose 1-phosphate + Uracil | cytosol | 2.4.2.3 | WP_051589731.1 | -
PYROX: Pyrimidine oxygenase | H+ + Nicotinamide adenine dinucleotide - reduced + O2 + Uracil → Nicotinamide adenine dinucleotide + Ureidoacrylate peracid | cytosol | - | WP_038683501.1 and WP_051589352.1 | -
URACPAH: Peroxyureidoacrylate hydrolase | H2O + Ureidoacrylate peracid → Carbamate + H+ + Peroxyaminoacrylate | cytosol | 3.5.1.110 | WP_041339121.1 | -
CBMD: Carbamate deaminase | Carbamate + 2 H+ → CO2 + Ammonium | cytosol | 4.2.1.104 | none (spontaneous) | -
POAACR: Peroxyaminoacrylate reductase | Nicotinamide adenine dinucleotide - reduced + Peroxyaminoacrylate → 3-Aminoacrylate + H2O + Nicotinamide adenine dinucleotide | cytosol | - | WP_038684819.1 | -
3AMACHYD: 3-aminoacrylate hydrolase | 3-Aminoacrylate + H+ + H2O → Malonate semialdehyde + Ammonium | cytosol | 3.5.1.- | WP_051589807.1 | -
UPPRT: Uracil phosphoribosyltransferase | 5-Phospho-alpha-D-ribose 1-diphosphate + Uracil → Diphosphate + UMP | cytosol | 2.4.2.9 | WP_038681826.1 or WP_051589528.1 | -
NTD2: 5'-nucleotidase (UMP) | H2O + UMP → Phosphate + Uridine | cytosol | 3.1.3.5 | WP_051589431.1 | -
UMPK: UMP kinase | ATP + UMP ⇌ ADP + UDP | cytosol | 2.7.4.4 | WP_051589939.1 or WP_084264080.1 | -
ADPT: Adenine phosphoribosyltransferase | Adenine + 5-Phospho-alpha-D-ribose 1-diphosphate → AMP + Diphosphate | cytosol | 2.4.2.8 | WP_038684398.1 | -
CYTD: Cytidine deaminase | Cytidine + H+ + H2O → Ammonium + Uridine | cytosol | 3.5.4.5 | WP_038684456.1 | -
CYTK1: Cytidylate kinase (CMP) | ATP + CMP ⇌ ADP + CDP | cytosol | 2.7.4.25 | WP_084264080.1 | -
NDPK3: Nucleoside-diphosphate kinase (ATP:CDP) | ATP + CDP ⇌ ADP + CTP | cytosol | 2.7.4.6 | WP_038681781.1 | -
NTP5: Nucleoside-triphosphatase (CTP) | CTP + H2O → CDP + H+ + Phosphate | cytosol | 3.6.1.5 | WP_051589254.1 | -
PYK4: Pyruvate kinase(4) | CDP + H+ + Phosphoenolpyruvate → CTP + Pyruvate | cytosol | 2.7.1.40 | WP_051589343.1 | -
NTPP4: Nucleoside triphosphate pyrophosphorylase (ctp) | CTP + H2O → CMP + H+ + Diphosphate | cytosol | 3.6.1.8 | WP_051589668.1 or WP_051589784.1 | -
RNDR3: Ribonucleoside-diphosphate reductase (CDP) | CDP + Reduced thioredoxin → DCDP + H2O + Oxidized thioredoxin | cytosol | 1.17.4.1 | WP_038680491.1 or WP_038684968.1 | -
CYTK2: Cytidylate kinase (dCMP) | ATP + DCMP ⇌ ADP + DCDP | cytosol | 2.7.4.25 | WP_084264080.1 | -
NDPK7: Nucleoside-diphosphate kinase (ATP:dCDP) | ATP + DCDP ⇌ ADP + DCTP | cytosol | 2.7.4.6 | WP_038681781.1 | -
NTPP3: Nucleoside triphosphate pyrophosphorylase (dctp) | DCTP + H2O → DCMP + H+ + Diphosphate | cytosol | 3.6.1.65 | WP_051589668.1 or WP_051589784.1 | -
DADK: Deoxyadenylate kinase | ATP + DAMP ⇌ ADP + DADP | cytosol | 2.7.4.3 | WP_038682309.1 or WP_038683003.1 | -
NDPK8: Nucleoside-diphosphate kinase (ATP:dADP) | ATP + DADP ⇌ ADP + DATP | cytosol | 2.7.4.6 | WP_038681781.1 | -
DCYTD: Deoxycytidine deaminase | Deoxycytidine + H+ + H2O → Deoxyuridine + Ammonium | cytosol | 3.5.4.5 | WP_038684456.1 | -
DURIK1: Deoxyuridine kinase (ATP:Deoxyuridine) | ATP + Deoxyuridine → ADP + DUMP + H+ | cytosol | 2.7.1.21 | WP_051589734.1 | -
NTD1: 5'-nucleotidase (dUMP) | DUMP + H2O → Deoxyuridine + Phosphate | cytosol | 3.1.3.89 | WP_051589431.1 | -
TMDS: Thymidylate synthase | DUMP + 5,10-Methylenetetrahydrofolate → 7,8-Dihydrofolate + DTMP | cytosol | 2.1.1.45 | WP_038680305.1 | -
DTMPK: DTMP kinase | ATP + DTMP ⇌ ADP + DTDP | cytosol | 2.7.4.9 | WP_038682032.1 | -
NDPK4: Nucleoside-diphosphate kinase (ATP:dTDP) | ATP + DTDP ⇌ ADP + DTTP | cytosol | 2.7.4.6 | WP_038681781.1 | -
NTD5: 5'-nucleotidase (dTMP) | DTMP + H2O → Phosphate + Thymidine | cytosol | 3.1.3.89 | WP_051589431.1 | -
TMDK1: Thymidine kinase (ATP:thymidine) | ATP + Thymidine → ADP + DTMP + H+ | cytosol | 2.7.1.21 | WP_051589734.1 | -
URIDK2r: Uridylate kinase (dUMP) | ATP + DUMP ⇌ ADP + DUDP | cytosol | 2.7.4.9 | WP_038682032.1 or WP_051589939.1 or WP_084264080.1 | -
NDPK6: Nucleoside-diphosphate kinase (ATP:dUDP) | ATP + DUDP ⇌ ADP + DUTP | cytosol | 2.7.4.6 | WP_038681781.1 | -
DUTPDP: DUTP diphosphatase | DUTP + H2O → DUMP + H+ + Diphosphate | cytosol | 3.6.1.23 | WP_038680311.1 | -
DGUNC: Diguanylate cyclase | 2 GTP → 2 Diphosphate + Cyclic diguanosine monophosphate | cytosol | - | WP_038680152.1 or WP_038680219.1 or WP_038680439.1 or WP_038682983.1 or WP_038683268.1 or WP_038683311.1 or WP_051590057.1 or WP_084263623.1 or WP_084263720.1 or WP_084263866.1 or WP_084263991.1 | -
GTPH1: GTP diphosphohydrolase | GTP + 2 H2O → GMP + 2 H+ + 2 Phosphate | cytosol | 3.6.1.5 | WP_038681550.1 | -
GUACYC: Guanylate cyclase | GTP → 3',5'-Cyclic GMP + Diphosphate | cytosol | 4.6.1.2 | WP_038679869.1 | -
PDE4: 3',5'-cyclic-nucleotide phosphodiesterase | 3',5'-Cyclic GMP + H2O → GMP + H+ | cytosol | 3.1.4.35 | WP_038681363.1 | -
INSH: Inosine hydrolase | H2O + Inosine → Hypoxanthine + D-Ribose | cytosol | 3.2.2.8 | - | -
LDGUNPD: Linear diguanylate phosphodiesterase | H2O + 5-Phosphoguanylyl(3->5)guanosine → 2 GMP + H+ | cytosol | - | - | -
NDPK1: Nucleoside-diphosphate kinase (ATP:GDP) | ATP + GDP ⇌ ADP + GTP | cytosol | 2.7.4.6 | WP_038681781.1 | -
NDPK2: Nucleoside-diphosphate kinase (ATP:UDP) | ATP + UDP ⇌ ADP + UTP | cytosol | 2.7.4.6 | WP_038681781.1 | -
NNATr: Nicotinate-nucleotide adenylyltransferase | ATP + H+ + Nicotinate D-ribonucleotide ⇌ Deamino-NAD+ + Diphosphate | cytosol | 2.7.7.18 | WP_051589555.1 or WP_084264006.1 | -
NTP3: Nucleoside-triphosphatase (GTP) | GTP + H2O → GDP + H+ + Phosphate | cytosol | 3.6.5.6 | WP_051589254.1 | -
NTPP2: Nucleoside triphosphate pyrophosphorylase (gtp) | GTP + H2O → GMP + H+ + Diphosphate | cytosol | 3.6.1.8 | WP_051589460.1 or WP_084264006.1 | -
PYK2: Pyruvate kinase(2) | H+ + Phosphoenolpyruvate + UDP → Pyruvate + UTP | cytosol | 2.7.1.40 | WP_051589343.1 | -
PYK3: Pyruvate kinase(3) | GDP + H+ + Phosphoenolpyruvate → GTP + Pyruvate | cytosol | 2.7.1.40 | WP_051589343.1 | -
RNDR1: Ribonucleoside-diphosphate reductase (ADP) | ADP + Reduced thioredoxin → DADP + H2O + Oxidized thioredoxin | cytosol | 1.17.4.1 | WP_038680491.1 or WP_038684968.1 | -
RNDR1b: Ribonucleoside-diphosphate reductase (ADP) (glutaredoxin) | ADP + Glutaredoxin (reduced) → DADP + Glutaredoxin (oxidized) + H2O | cytosol | - | - | -
RNDR2: Ribonucleoside-diphosphate reductase (GDP) | GDP + Reduced thioredoxin → DGDP + H2O + Oxidized thioredoxin | cytosol | 1.17.4.1 | WP_038680491.1 or WP_038684968.1 | -
DGK1: Deoxyguanylate kinase (dGMP:ATP) | ATP + DGMP ⇌ ADP + DGDP | cytosol | 2.7.4.8 | - | -
NDPK5: Nucleoside-diphosphate kinase (ATP:dGDP) | ATP + DGDP ⇌ ADP + DGTP | cytosol | 2.7.4.6 | WP_038681781.1 | -
NTPP1: Nucleoside triphosphate pyrophosphorylase (dgtp) | DGTP + H2O → DGMP + H+ + Diphosphate | cytosol | 3.6.1.19 | WP_051589460.1 or WP_084264006.1 | -
NTPTP1: Nucleoside triphosphate tripolyhydrolase | DGTP + H2O → Deoxyguanosine + Inorganic triphosphate | cytosol | 3.1.5.1 | WP_051589541.1 | -
RNDR4: Ribonucleoside-diphosphate reductase (UDP) | Reduced thioredoxin + UDP → DUDP + H2O + Oxidized thioredoxin | cytosol | 1.17.4.1 | WP_038680491.1 or WP_038684968.1 | -

Genes: WP_051589807.1, WP_038684583.1, WP_038682309.1, WP_038679869.1, WP_038684398.1, WP_038684970.1, WP_038684456.1, WP_084264080.1, WP_038683003.1, WP_038680152.1, WP_038680219.1, WP_038680439.1, WP_038682983.1, WP_038683268.1, WP_038683311.1, WP_051590057.1, WP_084263623.1, WP_084263720.1, WP_084263866.1, WP_084263991.1, WP_038682032.1, WP_051589734.1, WP_038682755.1, WP_051589731.1, WP_038680311.1, WP_038681723.1, WP_038681550.1, WP_038682643.1, WP_038684770.1, WP_084263581.1, WP_084263787.1, WP_038681781.1, WP_051589555.1, WP_084264006.1, WP_051589431.1, WP_051589254.1, WP_051589460.1, WP_051589668.1, WP_051589784.1, WP_051589541.1, WP_038681363.1, WP_038683385.1, WP_038684819.1, WP_051589343.1, WP_038683501.1, WP_051589352.1, WP_038680491.1, WP_038684968.1, WP_038680305.1, WP_051589939.1, WP_038681826.1, WP_051589528.1, WP_041339121.1